A KEGG organism pathway
Organism: Escherichia sp. E4742 (Prokaryotes > Bacteria > Enterobacteria > Escherichia)
Genes are placed on KEGG's reference pathway by orthology. The organism may not use every step.

Reaction sequence 1
Step 1: Nitrate => Nitrite. Nitrite + Acceptor + H2O <=> Nitrate + Reduced acceptor (R00798, EC 1.7.99.-). Catalysed by nitrate reductase / nitrite oxidoreductase, alpha subunit: FEM44_21135, FEM44_22450; nitrate reductase / nitrite oxidoreductase, beta subunit: narH (FEM44_21140), narH (FEM44_22445); nitrate reductase gamma subunit: narI (FEM44_21150), narI (FEM44_22435); nitrate reductase (cytochrome): napA (FEM44_01260); nitrate reductase (cytochrome), electron transfer subunit: napB (FEM44_01245). Alternatively: Nitrate + Hydroquinone <=> Nitrite + Quinone + H2O (R09497, EC 1.7.5.1). Catalysed by nitrate reductase / nitrite oxidoreductase, alpha subunit: FEM44_21135, FEM44_22450; nitrate reductase / nitrite oxidoreductase, beta subunit: narH; nitrate reductase gamma subunit: narI. Alternatively: 2 Ferrocytochrome + Nitrate <=> 2 Ferricytochrome + Nitrite + H2O (R03071, EC 1.9.6.1). Catalysed by nitrate reductase (cytochrome): napA.
Step 2: Nitrite => Ammonia. Ammonia + 3 NAD+ + 2 H2O <=> Nitrite + 3 NADH + 3 H+ (R00787, EC 1.7.1.15). Catalysed by nitrite reductase (NADH) large subunit: FEM44_07805; nitrite reductase (NADH) small subunit: nirD (FEM44_07810). Alternatively: Ammonia + 2 H2O + 6 Ferricytochrome c <=> Nitrite + 6 Ferrocytochrome c + 6 H+ (R05712, EC 1.7.2.2). Catalysed by nitrite reductase (cytochrome c-552): nrfA (FEM44_12225).

This pathway is Nitrogen cycle - Escherichia sp. E4742.
KEGG pathway esz01310
Class: Pathway map

Modules complete in this genome
  Dissimilatory nitrate reduction, nitrate => ammonia (M00530)
